2018038.0 (lanl/friendlyNets): Lysine biosynthesis
Organism: Collinsella sp. TF06-26
13 reactions and 8 genes.
The model file names no subsystems; reactions are grouped by the subsystem or pathway that their identifiers have in BiGG, VMH, KEGG or MetaCyc, so a group may be only a fragment of its pathway.

1. N-Succinyl-LL-2,6-diaminoheptanedioate amidohydrolase, EC 3.5.1.18
   N-Succinyl-L-2,6-diaminopimelate + H2O <-> Succinate + LL-2,6-Diaminopimelate  (cytosol)
   Genes: WP_089572097.1

2. N6-Acetyl-LL-2,6-diaminoheptanedioate amidohydrolase, EC 3.5.1.47
   N-acetyl-LL-2,6-diaminopimelate + H2O <-> LL-2,6-Diaminopimelate + Acetate  (cytosol)
   Genes: WP_089573049.1

3. LL-2,6-Diaminoheptanedioate 2-epimerase, EC 5.1.1.7
   LL-2,6-Diaminopimelate -> meso-2,6-Diaminopimelate  (cytosol)

4. UDP-N-acetylmuramoyl-L-alanyl-D-glutamate:(L)-meso-2,6-diaminoheptanedioate gamma-ligase (ADP-forming), EC 6.3.2.13
   meso-2,6-Diaminopimelate + UDP-N-acetylmuramoyl-L-alanyl-D-glutamate + ATP -> UDP-N-acetylmuramoyl-L-alanyl-D-gamma-glutamyl-meso-2-6-diaminopimelate + ADP + Phosphate + H+  (cytosol)
   Genes: WP_089572537.1

5. UDP-N-acetylmuramoyl-L-alanyl-D-glutamyl-meso-2,6-diaminoheptanedioate:D-alanyl-D-alanine ligase(ADP-forming), EC 6.3.2.10, 6.3.2.15
   ATP + Ala-Ala + UDP-N-acetylmuramoyl-L-alanyl-D-gamma-glutamyl-meso-2-6-diaminopimelate -> ADP + Phosphate + H+ + UDP-N-acetylmuramoyl-L-alanyl-D-glutamyl-6-carboxy-L-lysyl-D-alanyl- D-alanine  (cytosol)
   Genes: WP_089571578.1

6. meso-2,6-diaminoheptanedioate carboxy-lyase (L-lysine-forming), EC 4.1.1.20
   H+ + meso-2,6-Diaminopimelate -> L-Lysine + CO2  (cytosol)
   Genes: WP_089573048.1

7. L-aspartate-4-semialdehyde hydro-lyase [adding pyruvate and cyclizing; (2S,4S)-4-hydroxy-2,3,4,5-tetrahydrodipicolinate-forming], EC 4.3.3.7
   Pyruvate + L-Aspartate4-semialdehyde <-> (2S,4S)-4-Hydroxy-2,3,4,5-tetrahydrodipicolinate + H2O + H+  (cytosol)
   Genes: WP_089573615.1

8. 2,3,4,5-tetrahydrodipicolinate:NADP+ 4-oxidoreductase
   H2O + NADP + tetrahydrodipicolinate <-> NADPH + H+ + (2S,4S)-4-Hydroxy-2,3,4,5-tetrahydrodipicolinate  (cytosol)
   Genes: WP_199408777.1

9. 2,3,4,5-tetrahydrodipicolinate:NAD+ 4-oxidoreductase, EC 1.17.1.8
   H2O + NAD + tetrahydrodipicolinate <-> NADH + H+ + (2S,4S)-4-Hydroxy-2,3,4,5-tetrahydrodipicolinate  (cytosol)
   Genes: WP_199408777.1

10. rxn03012, EC 3.5.99.-
   L-2-Amino-6-oxopimelate -> H2O + H+ + tetrahydrodipicolinate  (cytosol)

11. Acetyl-CoA:L-2,3,4,5-tetrahydrodipicolinate N2-acetyltransferase, EC 2.3.1.89
   tetrahydrodipicolinate + H2O + Acetyl-CoA -> L-2-Acetamido-6-oxopimelate + CoA  (cytosol)
   Genes: WP_089573046.1

12. Acetyl-L,L-diaminopimelate aminotransferase, EC 2.6.1.-
   L-Glutamate + L-2-Acetamido-6-oxopimelate -> 2-Oxoglutarate + N-acetyl-LL-2,6-diaminopimelate  (cytosol)

13. 2,3,4,5-Tetrahydrodipicolinate:NADP+ oxidoreductase, EC 1.3.1.26
   NADP + tetrahydrodipicolinate <-> Dihydrodipicolinate + NADPH + H+  (cytosol)
   Genes: WP_199408777.1